A KEGG organism pathway
Organism: Bacillus cereus Q1 (Prokaryotes > Bacteria > Bacilli > Bacillus)
Derived from the reference map by orthology, which does not show that the pathway is active here.

[Reaction sequence 1 (genes listed for only part of it)]
1. 3-Phospho-D-glycerate => 3-Phosphonooxypyruvate. 3-Phospho-D-glycerate + NAD+ <=> 3-Phosphonooxypyruvate + NADH + H+ (R01513, EC 1.1.1.95). Catalysed by D-3-phosphoglycerate dehydrogenase / 2-oxoglutarate reductase: BCQ_3074.
2. 3-Phosphonooxypyruvate => O-Phospho-L-serine. O-Phospho-L-serine + 2-Oxoglutarate <=> 3-Phosphonooxypyruvate + L-Glutamate (R04173, EC 2.6.1.52). Catalysed by phosphoserine aminotransferase: serC (BCQ_3075).
3. O-Phospho-L-serine => L-Serine. Reaction R00582. No gene is listed for this step.

[Reaction sequence 2 (genes listed for only part of it)]
1. Formaldehyde => Glycerone. Reaction R01440. No gene is listed for this step.
2. Glycerone => Glycerone phosphate. ATP + Glycerone <=> ADP + Glycerone phosphate (R01011, EC 2.7.1.29). Catalysed by triose/dihydroxyacetone kinase / FAD-AMP lyase (cyclizing): BCQ_1042, dhaL (BCQ_1044).
3. Glycerone phosphate <=> D-Fructose 1,6-bisphosphate. D-Fructose 1,6-bisphosphate <=> Glycerone phosphate + D-Glyceraldehyde 3-phosphate (R01068, EC 4.1.2.13). Catalysed by fructose-bisphosphate aldolase, class II: fba (BCQ_5176).
4. D-Fructose 1,6-bisphosphate => D-Fructose 6-phosphate. D-Fructose 1,6-bisphosphate + H2O <=> D-Fructose 6-phosphate + Orthophosphate (R00762, EC 3.1.3.11). Catalysed by fructose-1,6-bisphosphatase II: fbp (BCQ_4780), fbp (BCQ_5173).

[Further reactions]
* Glycine => L-Serine. 5,10-Methylenetetrahydrofolate + Glycine + H2O <=> Tetrahydrofolate + L-Serine (R00945, EC 2.1.2.1). Catalysed by glycine hydroxymethyltransferase: glyA (BCQ_5156).
* 2-Phospho-D-glycerate <=> Phosphoenolpyruvate. 2-Phospho-D-glycerate <=> Phosphoenolpyruvate + H2O (R00658, EC 4.2.1.11). Catalysed by enolase 1/2/3: eno (BCQ_4940).
* Oxaloacetate => (S)-Malate. (S)-Malate + NAD+ <=> Oxaloacetate + NADH + H+ (R00342, EC 1.1.1.37). Catalysed by malate dehydrogenase: mdh (BCQ_4396).
* Acetate <=> Acetyl phosphate. ATP + Acetate <=> ADP + Acetyl phosphate (R00315, EC 2.7.2.1). Catalysed by acetate kinase: ackA (BCQ_4453).
* Acetyl phosphate <=> Acetyl-CoA. Acetyl-CoA + Orthophosphate <=> CoA + Acetyl phosphate (R00230, EC 2.3.1.8). Catalysed by phosphate acetyltransferase: pta (BCQ_5228).
* Acetate <=> Acetyl-CoA. ATP + Acetate + CoA <=> AMP + Diphosphate + Acetyl-CoA (R00235, EC 6.2.1.1). Catalysed by acetyl-CoA synthetase: acs (BCQ_2431), acsA (BCQ_4461), acsA (BCQ_4478).
* (2R)-3-Sulfolactate => 3-Sulfopyruvate. (2R)-3-Sulfolactate + NAD+ <=> 3-Sulfopyruvate + NADH + H+ (R07136, EC 1.1.1.37). Catalysed by malate dehydrogenase: mdh.
* D-Fructose 6-phosphate => D-Fructose 1,6-bisphosphate. ATP + D-Fructose 6-phosphate <=> ADP + D-Fructose 1,6-bisphosphate (R00756, EC 2.7.1.11). Catalysed by 6-phosphofructokinase 1: pfk (BCQ_4403).
* L-Serine => 5,10-Methylenetetrahydromethanopterin. L-Serine + 5,6,7,8-Tetrahydromethanopterin <=> 5,10-Methylenetetrahydromethanopterin + Glycine + H2O (R09099, EC 2.1.2.1). Catalysed by glycine hydroxymethyltransferase: glyA.
* 2-Phospho-D-glycerate <=> 3-Phospho-D-glycerate (R01518, EC 5.4.2.11, 5.4.2.12). Catalysed by 2,3-bisphosphoglycerate-dependent phosphoglycerate mutase: gpm (BCQ_1764), BCQ_2058, gpm (BCQ_2406), gpmA (BCQ_4788); 2,3-bisphosphoglycerate-independent phosphoglycerate mutase: gpmA (BCQ_4941).
* Formate => CO2. Formate + NAD+ <=> H+ + CO2 + NADH (R00519, EC 1.17.1.9). Catalysed by formate dehydrogenase major subunit: fdhF (BCQ_0655), fdhF (BCQ_3367).
* S-(Hydroxymethyl)glutathione => S-Formylglutathione. S-(Hydroxymethyl)glutathione + NAD+ <=> S-Formylglutathione + NADH + H+ (R06983, EC 1.1.1.284). Catalysed by S-(hydroxymethyl)glutathione dehydrogenase / alcohol dehydrogenase: adhB (BCQ_2941), BCQ_PI181.
* S-Formylglutathione => Formate. S-Formylglutathione + H2O <=> Formate + Glutathione (R00527, EC 3.1.2.12). Catalysed by S-formylglutathione hydrolase: BCQ_PI179.

[Compounds on the reference map, across all species]
CO2; Pyruvate; Acetyl-CoA; Acetate; Oxaloacetate; Glycine; Glyoxylate; Formate; L-Serine; Formaldehyde; Phosphoenolpyruvate; L-Tyrosine; D-Fructose 6-phosphate; Tetrahydrofolate; Glycerone phosphate; D-Glyceraldehyde 3-phosphate; Methanol; 5,10-Methylenetetrahydrofolate; (S)-Malate; Hydroxypyruvate; Glycerone; 3-Phospho-D-glycerate; D-Ribulose 5-phosphate; Methylamine; Acetyl phosphate; D-Xylulose 5-phosphate; CO; D-Glycerate; 2-Oxoadipate; D-Fructose 1,6-bisphosphate; Tyramine; Dimethylamine; Trimethylamine; Sulfoacetaldehyde; 2-Phospho-D-glycerate; Methanofuran; Coenzyme F420; Formylmethanofuran; O-Phospho-L-serine; S-Formylglutathione; N-Methyl-L-glutamate; Reduced coenzyme F420; Trimethylamine N-oxide; 5,6,7,8-Tetrahydromethanopterin; 5-Formyl-5,6,7,8-tetrahydromethanopterin; Methane; 3-Phosphonooxypyruvate; Coenzyme M; 2-(Methylthio)ethanesulfonate; 5,10-Methenyltetrahydromethanopterin; L-Malyl-CoA; 5,10-Methylenetetrahydromethanopterin; 5-Methyl-5,6,7,8-tetrahydromethanopterin; Coenzyme B; 5-Amino-6-(1-D-ribitylamino)uracil; Coenzyme M 7-mercaptoheptanoylthreonine-phosphate heterodisulfide; 3-Sulfopyruvate; D-arabino-Hex-3-ulose 6-phosphate; (2R)-O-Phospho-3-sulfolactate; (2R)-3-Sulfolactate; S-(Hydroxymethyl)glutathione; (R)-(Homo)2-citrate; 2-Oxopimelate; 2-Oxosuberate; 7-Oxoheptanoic acid; 7-Mercaptoheptanoic acid; 7-Mercaptoheptanoylthreonine; (-)-threo-Iso(homo)2-citrate; (R)-(Homo)3-citrate; (-)-threo-Iso(homo)3-citrate; 5-Methyl-H4SPT; Tetrahydrosarcinapterin; Coenzyme F420-3; Coenzyme F420-1; Coenzyme F420-0; 7,8-Didemethyl-8-hydroxy-5-deazariboflavin; (2S)-Lactyl-2-diphospho-5'-guanosine; (2S)-2-Phospholactate; cis-(Homo)2-aconitate; cis-(Homo)3-aconitate; gamma-Glutamyltyramine; (5-Formylfuran-3-yl)methyl phosphate; [5-(Aminomethyl)furan-3-yl]methyl phosphate; [5-(Aminomethyl)furan-3-yl]methyl diphosphate; (4-{4-[2-(gamma-L-Glutamylamino)ethyl]phenoxymethyl}furan-2-yl)methanamine; 5-Amino-5-(4-hydroxybenzyl)-6-(D-ribitylimino)-5,6-dihydrouracil; Dehydro coenzyme F420-0; Enolpyruvoyl-2-diphospho-5'-guanosine

Name of this pathway: Methane metabolism - Bacillus cereus Q1
KEGG pathway bcq00680
Class: Metabolism > Energy metabolism

Methane is metabolized principally by methanotrophs and methanogens in the global carbon cycle. Methanotrophs consume methane as the only source of carbon, while methanogens produce methane as a metabolic byproduct. Methylotrophs, which are microorganisms that can obtain energy for growth by oxidizing one-carbon compounds, such as methanol and methane, are situated between methanotrophs and methanogens. Methanogens can obtain energy for growth by converting a limited number of substrates to methane under anaerobic conditions. Three types of methanogenic pathways are known: CO2 to methane, methanol to methane, and acetate to methane. Methanogens use 2-mercaptoethanesulfonate (CoM; coenzyme M) as the terminal methyl carrier in methanogenesis and have four enzymes for CoM biosynthesis. Coenzyme B-Coenzyme M heterodisulfide reductase (Hdr), requiring for the final reaction steps of methanogenic pathway, is divided into two types: cytoplasmic HdrABC in most methanogens and membrane-bound HdrED in Methanosarcina species. In methanotrophs and methyltrophs methane is oxidized to form formaldehyde, which is at the diverging point for further oxidation to CO2 for energy source and assimilation for biosynthesis. There are three pathways that convert formaldehyde to C2 or C3 compounds: serine pathway, ribulose monophosphate pathway, and xylulose monophosphate pathway. The first two pathways are found in prokaryotes and the third is found in yeast. As a special case of methylotrophs, various amines can be used as carbon sources in trimethylamine metabolism.

[Related pathways]
* Glycolysis / Gluconeogenesis; Pentose phosphate pathway; Glycine, serine and threonine metabolism; Lysine biosynthesis; Glyoxylate and dicarboxylate metabolism; Other carbon fixation pathways; Riboflavin metabolism; Folate biosynthesis; Nitrogen metabolism; Sulfur metabolism
